Cysteine and methionine metabolism in Campylobacter jejuni (strain RM1221)
Subsystem of Path2Models BMID000000141950, a genome-scale metabolic model of Campylobacter jejuni (strain RM1221). It holds 28 reactions and 28 genes.
The model assigns no subsystems; reactions are grouped by the KEGG pathway of their KEGG reaction, so a group may be only a fragment of its pathway. Arrows are two-way because the pipeline did not curate directions.

- ATP + L-aspartate(1-) <=> 4-phosphonato-L-aspartic acid(2-) + ADP in the intracellular. ATP:L-aspartate 4-phosphotransferase (EC 2.7.2.4), encoded by CJE0685 or MetaCyc_GJC0_702_MONOMER. KEGG R00480.
- H(+) + 4-phosphonato-L-aspartic acid(2-) + NADPH <=> L-aspartate 4-semialdehyde + NADP(+) + phosphate in the intracellular. L-Aspartate-4-semialdehyde:NADP+ oxidoreductase (phosphorylating) (EC 1.2.1.11), encoded by CJE1167 or MetaCyc_GJC0_1194_MONOMER. KEGG R02291.
- H(+) + NADH(2-) + L-aspartate 4-semialdehyde <=> L-homoserine zwitterion + NAD(+) in the intracellular. L-Homoserine:NAD+ oxidoreductase (EC 1.1.1.3), encoded by CJE0145. KEGG R01773.
- H(+) + L-aspartate 4-semialdehyde + NADPH <=> L-homoserine zwitterion + NADP(+) in the intracellular. L-homoserine:NADP+ oxidoreductase (EC 1.1.1.3), encoded by CJE0145 or MetaCyc_GJC0_149_MONOMER. KEGG R01775.
- CoA + O-acetyl-L-homoserine zwitterion <=> acetyl-CoA(4-) + L-homoserine zwitterion in the intracellular. Acetyl-CoA:L-homoserine O-acetyltransferase (EC 2.3.1.31), encoded by CJE1895 or MetaCyc_GJC0_1938_MONOMER. KEGG R01776.
- CoA + O-acetyl-L-serine zwitterion <=> acetyl-CoA(4-) + L-serine in the intracellular. acetyl-CoA:L-serine O-acetyltransferase (EC 2.3.1.30), encoded by CJE0854 or MetaCyc_GJC0_874_MONOMER. KEGG R00586.
- 2-aminoacrylic acid + H2O <=> L-serine in the intracellular. L-Serine hydro-lyase (EC 4.3.1.17), encoded by CJE1796. KEGG R00590.
- CoA + O-succinyl-L-homoserinate(1-) <=> L-homoserine zwitterion + succinyl-CoA(5-) in the intracellular. Succinyl-CoA:L-homoserine O-succinyltransferase (EC 2.3.1.46), encoded by CJE1894. KEGG R01777.
- H(+) + NADH(2-) + 3-mercaptopyruvate <=> NAD(+) + 3-Mercaptolactate in the intracellular. 3-Mercaptolactate:NAD+ oxidoreductase (EC 1.1.1.27), encoded by CJE1301. KEGG R03104.
- adenine + 5-S-methyl-5-thio-alpha-D-ribofuranose <=> 5'-S-methyl-5'-thioadenosine + H2O in the intracellular. Methylthioadenosine methylthioribohydrolase (EC 3.2.2.16, 3.2.2.9), encoded by CJE0112. KEGG R01401.
- H2O + L-cystathionine dizwitterion <=> homocysteine zwitterion + NH4(+) + pyruvate in the intracellular. L-cystathionine L-homocysteine-lyase (deaminating; pyruvate-forming) (EC 4.4.1.8), encoded by CJE1581 or MetaCyc_GJC0_1611_MONOMER. KEGG R01286.
- homocysteine zwitterion + 5-methyltetrahydropteroyltri-L-glutamate(4-) <=> tetrahydropteroyltri-L-glutamate(4-) + L-methionine zwitterion in the intracellular. 5-Methyltetrahydropteroyltri-L-glutamate:L-homocysteine S-methyltransferase (EC 2.1.1.14), encoded by CJE1335 or MetaCyc_GJC0_1361_MONOMER. KEGG R04405.
- H2O + ATP + L-methionine zwitterion <=> diphosphate(3-) + S-adenosyl-L-methionine + phosphate in the intracellular. ATP:L-methionine S-adenosyltransferase (EC 2.5.1.6), encoded by CJE1239 or MetaCyc_GJC0_1265_MONOMER. KEGG R00177.
- H(+) + S-adenosyl-L-homocysteine + L-methionine zwitterion <=> homocysteine zwitterion + S-adenosyl-L-methionine in the intracellular. S-Adenosyl-L-methionine:L-homocysteine S-methyltransferase (EC 2.1.1.-, 2.1.1.10), encoded by CJE1335. KEGG R00650.
- homocysteine zwitterion + (S)-4,5-dihydroxypentane-2,3-dione <=> S-(5-deoxy-D-ribos-5-yl)-L-homocysteine zwitterion in the intracellular. S-(5-deoxy-D-ribos-5-yl)-L-homocysteine homocysteine-lyase [(4S)-4,5-dihydroxypentan-2,3-dione-forming] (EC 4.4.1.21), encoded by CJE1332 or MetaCyc_GJC0_1358_MONOMER. KEGG R01291.
- adenine + S-(5-deoxy-D-ribos-5-yl)-L-homocysteine zwitterion <=> S-adenosyl-L-homocysteine + H2O in the intracellular. S-Adenosyl-L-homocysteine homocysteinylribohydrolase (EC 3.2.2.9), encoded by CJE0112 or MetaCyc_GJC0_116_MONOMER. KEGG R00194.
- L-methionine zwitterion + (6S)-5,6,7,8-tetrahydrofolate <=> homocysteine zwitterion + 5-methyltetrahydrofolate(2-) in the intracellular. 5-Methyltetrahydrofolate:L-homocysteine S-methyltransferase (EC 2.1.1.13, 2.1.1.14), encoded by CJE1335. KEGG R00946.
- homocysteine zwitterion + betaine <=> N,N-dimethylglycine zwitterion + L-methionine zwitterion in the intracellular. Trimethylaminoacetate:L-homosysteine S-methyltransferase (EC 2.1.1.5), encoded by CJE1335. KEGG R02821.
- O-acetyl-L-homoserine zwitterion + hydrogen sulfide <=> homocysteine zwitterion + acetate in the intracellular. O-acetyl-L-homoserine:hydrogen sulfide S-(3-amino-3-carboxypropyl)transferase (EC 2.5.1.49, 4.2.99.10, 4.2.99.8), encoded by MetaCyc_GJC0_1938_MONOMER. KEGG R01287.
- acetate + L-cysteine zwitterion <=> O-acetyl-L-serine zwitterion + hydrogen sulfide in the intracellular. O3-acetyl-L-serine:hydrogen-sulfide 2-amino-2-carboxyethyltransferase (EC 2.5.1.47, 2.5.1.49, 2.5.1.65, 4.2.99.8), encoded by CJE0990 or MetaCyc_GJC0_1010_MONOMER. KEGG R00897.
- H(+) + S-sulfo-L-cysteine + acetate <=> trioxidosulfanidosulfate(1-) + O-acetyl-L-serine zwitterion in the intracellular. O3-Acetyl-L-serine acetate-lyase (adding hydrogen sulfide) (EC 2.5.1.47, 2.5.1.48), encoded by MetaCyc_GJC0_1010_MONOMER. KEGG R03132.
- H2O + L-cysteine zwitterion <=> H(+) + NH4(+) + pyruvate + hydrogen sulfide in the intracellular. L-Cysteine hydrogen-sulfide-lyase (deaminating; pyruvate-forming) (EC 4.1.99.1, 4.4.1.1, 4.4.1.8), encoded by CJE1581. KEGG R00782.
- H2O + L-cystine zwitterion <=> NH4(+) + pyruvate + 3-disulfanyl-L-alanine zwitterion in the intracellular. L-Cystine L-Cysteine-lyase (deaminating) (EC 4.4.1.1, 4.4.1.8), encoded by CJE1581. KEGG R02408.
- 2-oxoglutarate + L-cysteate(1-) <=> 3-sulfonatopyruvate(2-) + L-glutamate in the intracellular. L-cysteate:2-oxoglutarate aminotransferase (EC 2.6.1.1), encoded by CJE0853 or MetaCyc_GJC0_150_MONOMER or MetaCyc_GJC0_873_MONOMER. KEGG R02433.
- 2-oxoglutarate + 3-sulfino-L-alanine <=> 3-sulfinyl-pyruvate + L-glutamate in the intracellular. 3-sulfino-L-alanine:2-oxoglutarate aminotransferase (EC 2.6.1.-, 2.6.1.1), encoded by CJE0853. KEGG R02619.
- 2-oxoglutarate + L-cysteine zwitterion <=> 3-mercaptopyruvate + L-glutamate in the intracellular. L-Cysteine:2-oxoglutarate aminotransferase (EC 2.6.1.1, 2.6.1.3), encoded by CJE0853. KEGG R00895.
- 2-oxoglutarate + L-cysteine zwitterion <=> 3-mercaptopyruvate + glutamate(1-) in the intracellular. L-cysteine:2-oxoglutarate aminotransferase (EC 2.6.1.1), encoded by CJE0853. KEGG R00896.
- H(+) + succinate(2-) + L-cystathionine dizwitterion <=> L-cysteine zwitterion + O-succinyl-L-homoserinate(1-) in the intracellular. O-Succinyl-L-homoserine succinate-lyase (adding cysteine) (EC 2.5.1.48, 4.2.99.9), encoded by MetaCyc_GJC0_1611_MONOMER. KEGG R03260.

Genes: CJE0685, MetaCyc_GJC0_702_MONOMER, CJE1167, MetaCyc_GJC0_1194_MONOMER, CJE0145, MetaCyc_GJC0_149_MONOMER, CJE0112, CJE1581, MetaCyc_GJC0_1611_MONOMER, CJE1335, MetaCyc_GJC0_1361_MONOMER, CJE1239, MetaCyc_GJC0_1265_MONOMER, CJE1332, MetaCyc_GJC0_1358_MONOMER, MetaCyc_GJC0_116_MONOMER, CJE0990, MetaCyc_GJC0_1010_MONOMER, CJE0854, MetaCyc_GJC0_874_MONOMER, CJE1796, CJE0853, MetaCyc_GJC0_150_MONOMER, MetaCyc_GJC0_873_MONOMER, CJE1301, CJE1895, MetaCyc_GJC0_1938_MONOMER, CJE1894